Halomonas_elongata_DL7_SEED_model (elenagasl/regolith-fertilization-models): Methane metabolism
Organism: Halomonas elongata
3 reactions and 4 genes.
The model file names no subsystems; reactions are grouped by the subsystem or pathway that their identifiers have in BiGG, VMH, KEGG or MetaCyc, so a group may be only a fragment of its pathway.

- NAD + S-(Hydroxymethyl)glutathione <=> NADH + H+ + S-Formylglutathione in the cytosol_0. S-(hydroxymethyl)glutathione dehydrogenase (EC 1.-.-.-, 1.1.1.284), encoded by fig|2746.29.peg.2744.
- H2O + D-fructose-1,6-bisphosphate => Phosphate + D-fructose-6-phosphate in the cytosol_0. D-Fructose-1,6-bisphosphate 1-phosphohydrolase (EC 3.1.3.11), encoded by fig|2746.29.peg.6.
- D-fructose-1,6-bisphosphate <=> Glycerone-phosphate + Glyceraldehyde3-phosphate in the cytosol_0. D fructose 1 6 bisphosphate D glyceraldehyde 3 phosphate lyase glycerone phosphate forming (EC 4.1.2.13), encoded by fig|2746.29.peg.192 or fig|2746.29.peg.195.